Paenibacillus_graminis_C4D1M (opencobra/cobratoolbox): Vitamin B6 metabolism
Organism: Paenibacillus graminis
12 reactions and 8 genes.

reaction | equation | compartment | EC | gene rule | PMID
Erythrose 4-phosphate dehydrogenase | D-Erythrose 4-phosphate + H2O + NAD+ ⇌ 4-Phospho-D-erythronate + 2 H+ + NADH | cytosol | 1.2.1.72 | g.1267.peg.4428 | -
O-Phospho-4-hydroxy-L-threonine:2-oxoglutarate aminotransferase | L-glutamate(1-) + 2-Oxo-3-hydroxy-4-phosphobutanoate ⇌ 2-Oxoglutarate + O-Phospho-4-hydroxy-L-threonine | cytosol | 2.6.1.52 | g.1267.peg.3724 | -
4-Hydroxy-L-threonine synthase | H2O + O-Phospho-4-hydroxy-L-threonine → 4-Hydroxy-L-threonine + phosphate | cytosol | 4.2.3, 4.2.3.1 | g.1267.peg.1163 | -
NAD-dependent threonine 4-phosphate dehydrogenase | NAD+ + O-Phospho-4-hydroxy-L-threonine ⇌ 2-Amino-3-oxo-4-phosphonooxybutyrate + H+ + NADH | cytosol | - | g.1267.peg.797 or g.1267.peg.797 | -
4-hydroxythreonine-4-phosphate dehydrogenase | 2-Amino-3-oxo-4-phosphonooxybutyrate + H+ → 3-Amino-2-oxopropyl phosphate + CO2 | cytosol | - | g.1267.peg.797 | -
pyridoxine 5-phosphate synthase | 3-Amino-2-oxopropyl phosphate + 1-deoxy-D-xylulose 5-phosphate → 2 H2O + H+ + Pyridoxine 5-phosphate + phosphate | cytosol | - | g.1267.peg.4456 | -
Pyridoxine 5-Phosphate Oxidase | O2 + Pyridoxine 5-phosphate → Hydrogen peroxide + Pyridoxal 5-phosphate | cytosol | - | g.1267.peg.2024 | -
pyridoxine 5-phosphate oxidase (anaerboic | NAD+ + Pyridoxine 5-phosphate → H+ + NADH + Pyridoxal 5-phosphate | cytosol | - | - | -
Pyridoxamine Kinase | ATP + Pyridoxamine → ADP + H+ + Pyridoxamine 5-phosphate | cytosol | 2.7.1.35 | g.1267.peg.4194 or g.1267.peg.271 | -
Pyridoxamine 5-Phosphate Oxidase | H2O + O2 + Pyridoxamine 5-phosphate → Hydrogen peroxide + Ammonium + Pyridoxal 5-phosphate | cytosol | - | g.1267.peg.2024 | -
Pyridoxal Kinase | ATP + Pyridoxal → ADP + H+ + Pyridoxal 5-phosphate | cytosol | 2.7.1.35 | g.1267.peg.4194 or g.1267.peg.271 | -
Pyridoxine Kinase | ATP + Pyridoxine → ADP + H+ + Pyridoxine 5-phosphate | cytosol | 2.7.1.35 | g.1267.peg.4194 or g.1267.peg.271 | -